39778.224 (emmamglass/PATHGENN): Biotin metabolism
Organism: Veillonella dispar
6 reactions and 6 genes.
The model file names no subsystems; reactions are grouped by the subsystem or pathway that their identifiers have in BiGG, VMH, KEGG or MetaCyc, so a group may be only a fragment of its pathway.
Gene identifiers with a prefix, such as vdn:NCTC11831_00891, appear to be sequence matches in KEGG and can belong to other species.

1. 6-Carboxyhyxanoate:CoA ligase (AMP-forming) (rxn02296_c), EC 6.2.1.14
   Pimelate + ATP + CoA => Pimeloyl-CoA + PPi + AMP + H+  (cytosol)
   Genes: vdn:NCTC11831_00891

2. 6-Carboxyhexanoyl-Coa:L-Alanine C-Carboxyhexanoyltransferase (Decarboxylating) (rxn02297_c), EC 2.3.1.47
   Pimeloyl-CoA + L-Alanine + H+ <=> 8-Amino-7-oxononanoate + CoA + CO2  (cytosol)
   Genes: vdn:NCTC11831_00892

3. 7,8-diaminonanoate transaminase (rxn27779_c), EC 2.6.1.62
   S-Adenosyl-L-methionine + 8-Amino-7-oxononanoate <=> S-Adenosyl-4-methylthio-2-oxobutanoate + 7-8-Diaminononanoate  (cytosol)
   Genes: vdn:NCTC11831_00222

4. 7,8-Diaminononanoate:carbon-dioxide cyclo-ligase (rxn27785_c), EC 6.3.3.3
   7-8-Diaminononanoate + ATP + CO2 => Dethiobiotin + ADP + Phosphate + 3 H+  (cytosol)
   Genes: vdn:NCTC11831_00221

5. Biotin:CoA ligase (AMP-forming) (rxn00792_c), EC 6.2.1.11, 6.3.4.10, 6.3.4.11
   BIOT + ATP => Biotinyl-5-AMP + PPi  (cytosol)
   Genes: wci:WS105_0555 or vdn:NCTC11831_01434

6. Biotinyl-5'-AMP:apo-[carboxylase] ligase (AMP-forming) (rxn06864_c), EC 6.3.4.10, 6.3.4.11, 6.3.4.15
   Apo-[carboxylase] + Biotinyl-5-AMP <=> Holo-[carboxylase] + AMP + 2 H+  (cytosol)
   Genes: wci:WS105_0555 or vdn:NCTC11831_01434